One subsystem of Path2Models BMID000000142457, a genome-scale metabolic model of Mycoplasma genitalium M6320: 4 reactions and 3 genes.
The model assigns no subsystems; reactions are grouped by the KEGG pathway of their KEGG reaction, so a group may be only a fragment of its pathway. Arrows are two-way because the pipeline did not curate directions.

1. alpha-D-Glucose 6-phosphate ketol-isomerase, EC 5.3.1.9
   beta-D-fructofuranose 6-phosphate(2-) <=> alpha-D-glucose 6-phosphate(2-)  (intracellular)
   Genes: CM1_00640
   KEGG R02740

2. UTP:alpha-D-glucose-1-phosphate uridylyltransferase, EC 2.7.7.9
   H(+) + diphosphate(3-) + UDP-D-glucose(2-) <=> H(+) + UTP (3-) + alpha-D-glucose 1-phosphate(2-)  (intracellular)
   Genes: CM1_02705
   KEGG R00289

3. R02780, EC 2.7.1.69
   2 H(+) + alpha,alpha-trehalose 6-phosphate(2-) + Protein histidine <=> alpha,alpha-trehalose + Protein N(pi)-phospho-L-histidine  (intracellular)
   Genes: CM1_00410
   KEGG R02780, R06229

4. Protein-N(pai)-phosphohistidine:sugar N(pai)-phosphotransferase, EC 2.7.1.69
   2 H(+) + maltose 6'-phosphate(2-) + Protein histidine <=> maltose + Protein N(pi)-phospho-L-histidine  (intracellular)
   Genes: CM1_00410
   KEGG R04111, R06236

Subsystem: Starch and sucrose metabolism